Citric acid cycle in Pseudomonas sp HPB0071
Subsystem of AGORA2 Pseudomonas sp HPB0071, a genome-scale metabolic model of Pseudomonas sp HPB0071, version 2.01. It holds 20 reactions and 19 genes.
Reactions are grouped by the subsystem they have in other AGORA2 strains.

1. aconitase (half-reaction A, Citrate hydro-lyase) (ACONTa), EC 4.2.1.3
   Citrate ⇌ cis-Aconitate + H2O  (cytoplasm)
   Genes: HMPREF1487_RS01290 or HMPREF1487_RS01335

2. aconitase (half-reaction B, Isocitrate hydro-lyase) (ACONTb), EC 4.2.1.3
   cis-Aconitate + H2O ⇌ Isocitrate  (cytoplasm)
   Genes: HMPREF1487_RS01290 or HMPREF1487_RS01335

3. Isocitrate lyase (ICL), EC 4.1.3.1
   Isocitrate → glyoxylate + Succinate  (cytoplasm)
   Genes: HMPREF1487_RS22025

4. succinate dehydrogenase (SUCD1), EC 1.3.5.2
   FAD + Succinate ⇌ FADH2 + Fumarate  (cytoplasm)
   Genes: HMPREF1487_RS16395 or HMPREF1487_RS16400

5. fumarate reductase (FRD2), EC 1.3.99.1
   Fumarate + Menaquinol 8 → Menaquinone 8 + Succinate  (cytoplasm)
   Genes: HMPREF1487_RS16395 and HMPREF1487_RS16400

6. Malate dehydrogenase (menaquinone 8 as acceptor) (MDH3), EC 1.1.5.4
   L-malate + Menaquinone 8 → Menaquinol 8 + Oxaloacetate  (cytoplasm)
   Genes: HMPREF1487_RS19410 or HMPREF1487_RS21820

7. Oxaloacetate synthase, reversible (OAASr), EC 2.3.3.1, 2.3.3.3, 4.1.3.7
   Citrate + CoA + H+ ⇌ Acetyl-CoA + H2O + Oxaloacetate  (cytoplasm)
   Genes: HMPREF1487_RS16390

8. phosphoenolpyruvate carboxykinase (PPCK), EC 4.1.1.49
   ATP + Oxaloacetate → ADP + CO2 + Phosphoenolpyruvate  (cytoplasm)
   Genes: HMPREF1487_RS11040

9. succinate dehydrogenase (irreversible) (SUCDi), EC 1.3.5.2
   Ubiquinone-8 + Succinate → Fumarate + Ubiquinol-8  (cytoplasm)
   Genes: (HMPREF1487_RS16400 and HMPREF1487_RS16395) or HMPREF1487_RS16410 or HMPREF1487_RS16405

10. fumarate reductase (FRD3), EC 1.3.99.1
   2-Demethylmenaquinol 8 + Fumarate → 2-Demethylmenaquinone 8 + Succinate  (cytoplasm)
   Genes: HMPREF1487_RS16395 and HMPREF1487_RS16400

11. succinyl-CoA synthetase (ADP-forming) (SUCOAS), EC 6.2.1.5
   ATP + CoA + Succinate ⇌ ADP + phosphate + Succinyl-CoA  (cytoplasm)
   Genes: HMPREF1487_RS16435 and HMPREF1487_RS16430

12. succinyl-CoA:enzyme N6-(dihydrolipoyl)lysine S-succinyltransferase, irreversible (r0556ci)
   dihydrolipoamide + Succinyl-CoA → S-Succinyldihydrolipoamide + CoA  (cytoplasm)
   Genes: HMPREF1487_RS16420

13. 3-Carboxy-1-hydroxypropyl-ThPP:lipoamide (3CARLPDH), EC 1.2.4.2
   3-Carboxy-1-hydroxypropyl-ThPP + lipoamide ⇌ S-Succinyldihydrolipoamide + Thiamine diphosphate  (cytoplasm)
   Genes: HMPREF1487_RS16415

14. 2-oxoglutarate dehydrogenase (r0163c), EC 1.2.4.2
   2-Oxoglutarate + H+ + Thiamine diphosphate → 3-Carboxy-1-hydroxypropyl-ThPP + CO2  (cytoplasm)
   Genes: HMPREF1487_RS16415

15. fumarate reductase (FRD7), EC 1.3.99.1
   Fumarate + Ubiquinol-8 → Ubiquinone-8 + Succinate  (cytoplasm)

16. Fumarase (FUM), EC 4.2.1.2
   Fumarate + H2O ⇌ L-malate  (cytoplasm)
   Genes: HMPREF1487_RS03770 or HMPREF1487_RS15725

17. (S)-Malate:FAD oxidoreductase, irreversible (MALFADOi)
   FAD + L-malate → FADH2 + Oxaloacetate  (cytoplasm)
   Genes: HMPREF1487_RS21820 or HMPREF1487_RS19410

18. Malate dehydrogenase (ubiquinone 8 as acceptor) (MDH2), EC 1.1.5.4
   L-malate + Ubiquinone-8 → Oxaloacetate + Ubiquinol-8  (cytoplasm)
   Genes: HMPREF1487_RS21820 or HMPREF1487_RS19410

19. pyruvate carboxylase (PC), EC 6.4.1.1
   ATP + Bicarbonate + Pyruvate → ADP + H+ + Oxaloacetate + phosphate  (cytoplasm)
   Genes: HMPREF1487_RS08915 or HMPREF1487_RS08920

20. succinate dehyrdogenase (SUCD4), EC 1.3.99.1
   FADH2 + Ubiquinone-8 ⇌ FAD + Ubiquinol-8  (cytoplasm)
   Genes: HMPREF1487_RS16395 or HMPREF1487_RS16400